SRR9220644.asm1 (Gibbons-Lab/2021_microbiome_course_data): Transport (part 1 of 2)
Organism: an organism or community that the file does not name
210 reactions and 200 genes.
The model file names no subsystems; reactions are grouped by the subsystem or pathway that their identifiers have in BiGG, VMH, KEGG or MetaCyc, so a group may be only a fragment of its pathway.

1. 2 hydroxy 3 methylbutanoate transport
   2 hydroxy 3 methyl butanoate [cytosol] + H+ [cytosol] → 2 hydroxy 3 methyl butanoate [extracellular space] + H+ [extracellular space]

2. 2 hydroxy 3 methylpentanoate transport
   2 hydroxy 3 methyl pentanoate [cytosol] + H+ [cytosol] → 2 hydroxy 3 methyl pentanoate [extracellular space] + H+ [extracellular space]

3. 2  hydroxymethyl phenol transport inout via proton symport
   2 Hydroxymethyl phenol [extracellular space] + H+ [extracellular space] ⇌ 2 Hydroxymethyl phenol [cytosol] + H+ [cytosol]

4. 2 Phosphoglycolate transport inout via proton symport
   2-Phosphoglycolate [extracellular space] + H+ [extracellular space] ⇌ 2-Phosphoglycolate [cytosol] + H+ [cytosol]

5. 3 methylbutanoic acid transport H symport
   3 methylbutanoic acid [cytosol] + H+ [cytosol] ⇌ 3 methylbutanoic acid [extracellular space] + H+ [extracellular space]

6. MNXR68734
   4-Hydroxy-benzyl alcohol [extracellular space] ⇌ 4-Hydroxy-benzyl alcohol [cytosol]

7. Trans-4-Hydroxy-L-proline transport (transport mechanism unknown - evidence from biolog data)
   Trans 4 Hydroxy L proline [extracellular space] ⇌ Trans 4 Hydroxy L proline [cytosol]

8. Acetoacetate transport (transport mechanism unknown - evidence from biolog data)
   Acetoacetate [extracellular space] ⇌ Acetoacetate [cytosol]

9. N-Acetyl-D-glucosamine transport via PEP:Pyr PTS
   N-Acetyl-D-glucosamine [extracellular space] + Phosphoenolpyruvate [cytosol] → N-Acetyl-D-glucosamine 6-phosphate [cytosol] + Pyruvate [cytosol]
   Genes: k141_25_14 or (k141_104_15 and k141_104_16) or (k141_104_15 and k141_104_16 and k141_48_43) or (k141_104_15 and k141_104_16 and k141_45_16 and k141_48_43)

10. Galactose transport via PTS
   D-Galactose [extracellular space] + Phosphoenolpyruvate [cytosol] ⇌ D-Galactose 6-phosphate [cytosol] + Pyruvate [cytosol]
   Genes: k141_104_15 and k141_104_16 and k141_167_29

11. Lactose transport via PEP:Pyr PTS
   Lactose [extracellular space] + Phosphoenolpyruvate [cytosol] ⇌ Lactose-6-phosphate [cytosol] + Pyruvate [cytosol]
   Genes: k141_167_29

12. Adenosine transport in via proton symport
   Adenosine [extracellular space] + H+ [extracellular space] → Adenosine [cytosol] + H+ [cytosol]
   Genes: k141_141_32

13. Dipeptide transport via ABC system ala-gln
   Ala-Gln [extracellular space] + ATP [cytosol] + H2O [cytosol] → ADP [cytosol] + Ala-Gln [cytosol] + H+ [cytosol] + Phosphate [cytosol]
   Genes: k141_75_25

14. Dipeptide transport via ABC system ala-gly
   L-alanylglycine [extracellular space] + ATP [cytosol] + H2O [cytosol] → ADP [cytosol] + L-alanylglycine [cytosol] + H+ [cytosol] + Phosphate [cytosol]
   Genes: k141_75_25

15. Dipeptide transport via ABC system ala-his
   Ala-His [extracellular space] + ATP [cytosol] + H2O [cytosol] → ADP [cytosol] + Ala-His [cytosol] + H+ [cytosol] + Phosphate [cytosol]
   Genes: k141_75_25

16. Dipeptide transport via ABC system ala-leu
   Ala-Leu [extracellular space] + ATP [cytosol] + H2O [cytosol] → ADP [cytosol] + Ala-Leu [cytosol] + H+ [cytosol] + Phosphate [cytosol]
   Genes: k141_75_25

17. Dipeptide transport via ABC system ala-thr
   Ala-L-Thr-L [extracellular space] + ATP [cytosol] + H2O [cytosol] → ADP [cytosol] + Ala-L-Thr-L [cytosol] + H+ [cytosol] + Phosphate [cytosol]
   Genes: k141_75_25

18. L-alanine transport via ABC system
   L-Alanine [extracellular space] + ATP [cytosol] + H2O [cytosol] → ADP [cytosol] + L-Alanine [cytosol] + H+ [cytosol] + Phosphate [cytosol]
   Genes: k141_104_35 or k141_177_23 or k141_177_24 or k141_63_14 or k141_63_15 or (k141_122_4 and k141_122_5 and k141_122_6 and k141_122_7)

19. Arbutin transport via PEPPyr PTS
   Arbutin [extracellular space] + Phosphoenolpyruvate [cytosol] → Arbutin 6-phosphate [cytosol] + Pyruvate [cytosol]
   Genes: (k141_104_15 and k141_104_16) or (k141_104_16 and k141_162_54) or (k141_104_15 and k141_104_16 and k141_25_14)

20. L-arabinose transport via ABC system, EC 3.6.3.17
   L-Arabinose [extracellular space] + ATP [cytosol] + H2O [cytosol] → ADP [cytosol] + L-Arabinose [cytosol] + H+ [cytosol] + Phosphate [cytosol]
   Genes: k141_122_25 and k141_84_12

21. L-arabinose transport via proton symport
   L-Arabinose [extracellular space] + H+ [extracellular space] → L-Arabinose [cytosol] + H+ [cytosol]
   Genes: k141_155_128 or k141_92_65

22. Arginineornithine antiporter
   L-Arginine [extracellular space] + L Ornithine [cytosol] ⇌ L-Arginine [cytosol] + L Ornithine [extracellular space]
   Genes: k141_25_57

23. L-ascorbate transport via PEP:Pyr PTS
   L-Ascorbate [extracellular space] + Phosphoenolpyruvate [cytosol] → L-ascorbate-6-phosphate [cytosol] + Pyruvate [cytosol]
   Genes: k141_104_15 and k141_104_16 and k141_145_2

24. L-aspartate transport via ABC system, EC 3.6.3.21
   L-Aspartate [extracellular space] + ATP [cytosol] + H2O [cytosol] → ADP [cytosol] + L-Aspartate [cytosol] + H+ [cytosol] + Phosphate [cytosol]
   Genes: k141_104_35 or k141_177_23 or k141_177_24 or k141_63_14 or k141_63_15 or (k141_63_14 and k141_63_15) or (k141_75_15 and k141_75_16 and k141_75_18)

25. L aspartate reversible transport via proton symport
   L-Aspartate [extracellular space] + H+ [extracellular space] → L-Aspartate [cytosol] + H+ [cytosol]
   Genes: k141_88_6

26. Beta Alanine transport in via proton symport
   Beta-Alanine [extracellular space] + H+ [extracellular space] → Beta-Alanine [cytosol] + H+ [cytosol]
   Genes: k141_25_46

27. Biotin ABC transporter
   ATP [cytosol] + Biotin [extracellular space] + H2O [cytosol] → ADP [cytosol] + Biotin [cytosol] + H+ [cytosol] + Phosphate [cytosol]
   Genes: k141_170_30 and k141_170_31 and k141_170_32

28. Cadmium transport out via ABC system, EC 3.6.3.3, 3.6.3.46
   ATP [cytosol] + Cadmium [cytosol] + H2O [cytosol] → ADP [cytosol] + Cadmium [extracellular space] + H+ [cytosol] + Phosphate [cytosol]
   Genes: k141_154_27 or k141_52_4 or k141_63_36

29. Cellobiose transport via ATP transporter
   ATP [cytosol] + Cellobiose [extracellular space] + H2O [cytosol] → ADP [cytosol] + Cellobiose [cytosol] + H+ [cytosol] + Phosphate [cytosol]
   Genes: k141_74_34

30. Choline sulfate transport in via ABC system
   ATP [cytosol] + Choline sulfate [extracellular space] + H2O [cytosol] → ADP [cytosol] + Choline sulfate [cytosol] + H+ [cytosol] + Phosphate [cytosol]
   Genes: k141_48_1 and k141_48_2 and k141_48_3 and k141_48_4

31. COAt
   CoA [extracellular space] ⇌ CoA [cytosol]

32. L-carnitine transport via ABC system
   ATP [cytosol] + L-Carnitine [extracellular space] + H2O [cytosol] → ADP [cytosol] + L-Carnitine [cytosol] + H+ [cytosol] + Phosphate [cytosol]
   Genes: (k141_155_18 and k141_48_4) or (k141_48_1 and k141_48_2 and k141_48_3 and k141_48_4)

33. L-cysteine transport via ABC system, EC 3.6.3.21
   ATP [cytosol] + L-Cysteine [extracellular space] + H2O [cytosol] → ADP [cytosol] + L-Cysteine [cytosol] + H+ [cytosol] + Phosphate [cytosol]
   Genes: k141_104_35 or k141_177_23 or k141_177_24 or k141_63_14 or k141_63_15 or (k141_104_34 and k141_177_25 and k141_63_15)

34. Cytidine transport in via proton symport
   Cytidine [extracellular space] + H+ [extracellular space] → Cytidine [cytosol] + H+ [cytosol]
   Genes: k141_141_32

35. Major Facilitator(MFS) TCDB:2.A.1.14.6
   Chloride [extracellular space] ⇌ Chloride [cytosol]
   Genes: k141_151_18

36. D-alanine transport via proton symport
   D-Alanine [extracellular space] + H+ [extracellular space] → D-Alanine [cytosol] + H+ [cytosol]
   Genes: k141_22_3 or k141_3_16 or k141_65_19

37. Dodecanoate transport via proton symport
   Dodecanoate (n-C12:0) [periplasm] + H+ [periplasm] → Dodecanoate (n-C12:0) [cytosol] + H+ [cytosol]

38. Dextrin transport in via proton symport
   Dextrin [extracellular space] + H+ [extracellular space] → Dextrin [cytosol] + H+ [cytosol]

39. Dihydroxyacetone transport via facilitated diffusion
   Dihydroxyacetone [extracellular space] ⇌ Dihydroxyacetone [cytosol]
   Genes: k141_48_76

40. Dipeptide transport via ABC system  ala asp
   Ala L asp L [extracellular space] + ATP [cytosol] + H2O [cytosol] → ADP [cytosol] + Ala L asp L [cytosol] + H+ [cytosol] + Phosphate [cytosol]
   Genes: k141_75_25 or (k141_177_31 and k141_177_33 and k141_177_34 and k141_177_35)

41. Dipeptide transport via ABC system  gly glu
   ATP [cytosol] + Gly glu L [extracellular space] + H2O [cytosol] → ADP [cytosol] + Gly glu L [cytosol] + H+ [cytosol] + Phosphate [cytosol]
   Genes: k141_75_25 or (k141_177_31 and k141_177_33 and k141_177_34 and k141_177_35)

42. Dipeptide transport via ABC system  met ala
   ATP [cytosol] + H2O [cytosol] + Met L ala L C8H16N2O3S [extracellular space] → ADP [cytosol] + H+ [cytosol] + Met L ala L C8H16N2O3S [cytosol] + Phosphate [cytosol]
   Genes: k141_75_25 or (k141_177_31 and k141_177_33 and k141_177_34 and k141_177_35)

43. Dipeptide transport via ABC system  gly asp
   ATP [cytosol] + Gly asp L [extracellular space] + H2O [cytosol] → ADP [cytosol] + Gly asp L [cytosol] + H+ [cytosol] + Phosphate [cytosol]
   Genes: k141_75_25 or (k141_177_31 and k141_177_33 and k141_177_34 and k141_177_35)

44. Dipeptide transport via ABC system  gly pro L
   ATP [cytosol] + Gly pro L C7H12N2O3 [extracellular space] + H2O [cytosol] → ADP [cytosol] + Gly pro L C7H12N2O3 [cytosol] + H+ [cytosol] + Phosphate [cytosol]
   Genes: k141_75_25 or (k141_177_31 and k141_177_33 and k141_177_34 and k141_177_35)

45. Dipeptide transport via ABC system  cgly
   ATP [cytosol] + Cys Gly [extracellular space] + H2O [cytosol] → ADP [cytosol] + Cys Gly [cytosol] + H+ [cytosol] + Phosphate [cytosol]
   Genes: k141_75_25 or (k141_177_31 and k141_177_33 and k141_177_34 and k141_177_35)

46. Dipeptide transport via ABC system  ala glu
   Ala L glu L [extracellular space] + ATP [cytosol] + H2O [cytosol] → ADP [cytosol] + Ala L glu L [cytosol] + H+ [cytosol] + Phosphate [cytosol]
   Genes: k141_75_25 or (k141_177_31 and k141_177_33 and k141_177_34 and k141_177_35)

47. Dipeptide transport via ABC system  gly asn
   ATP [cytosol] + Gly asn L [extracellular space] + H2O [cytosol] → ADP [cytosol] + Gly asn L [cytosol] + H+ [cytosol] + Phosphate [cytosol]
   Genes: k141_75_25 or (k141_177_31 and k141_177_33 and k141_177_34 and k141_177_35)

48. 5-Deoxy-D-ribose transport by diffusion
   5'-deoxyribose [cytosol] → 5'-deoxyribose [extracellular space]

49. D-serine transport via proton symport
   H+ [extracellular space] + D-Serine [extracellular space] → H+ [cytosol] + D-Serine [cytosol]
   Genes: k141_22_3 or k141_3_16 or k141_65_19

50. Iron (II) transport via ABC system
   ATP [cytosol] + Fe2+ [extracellular space] + H2O [cytosol] → ADP [cytosol] + Fe2+ [cytosol] + H+ [cytosol] + Phosphate [cytosol]
   Genes: k141_170_52 or k141_170_53 or k141_170_54 or k141_170_55 or k141_92_16 or (k141_170_55 and k141_98_6) or (k141_92_16 and k141_92_17) or (k141_98_6 and k141_98_8) or (k141_170_55 and k141_98_7 and k141_98_8)

51. Iron transport from ferric-dicitrate via ABC system
   ATP [cytosol] + Fe(III)dicitrate [extracellular space] + H2O [cytosol] → ADP [cytosol] + 2 Citrate [cytosol] + Iron (Fe3+) [cytosol] + H+ [cytosol] + Phosphate [cytosol]
   Genes: k141_98_6

52. Citrate transport via acetate antiport
   Acetate [extracellular space] + Citrate [cytosol] → Acetate [cytosol] + Citrate [extracellular space]
   Genes: k141_167_79

53. Citrate transport in via Mg complex
   Citrate [extracellular space] + H+ [extracellular space] + Magnesium [extracellular space] → Citrate [cytosol] + H+ [cytosol] + Magnesium [cytosol]
   Genes: k141_45_36

54. Magnesium transport in/out via permease (no H+)
   Magnesium [cytosol] ⇌ Magnesium [extracellular space]
   Genes: k141_142_41 or k141_168_21 or k141_169_19 or k141_31_9 or k141_48_24 or k141_92_22 or k141_92_48

55. Isocitrate transport in via Mg complex
   H+ [extracellular space] + Isocitrate [extracellular space] + Magnesium [extracellular space] → H+ [cytosol] + Isocitrate [cytosol] + Magnesium [cytosol]
   Genes: k141_45_36

56. Magnesium transport via ABC system, EC 3.6.3.2
   ATP [cytosol] + H2O [cytosol] + Magnesium [extracellular space] → ADP [cytosol] + H+ [cytosol] + Magnesium [cytosol] + Phosphate [cytosol]
   Genes: k141_25_39 or k141_48_24

57. Citrate transport in via Mn complex
   Citrate [extracellular space] + H+ [extracellular space] + Manganese [extracellular space] → Citrate [cytosol] + H+ [cytosol] + Manganese [cytosol]
   Genes: k141_45_36

58. Mn2t
   2 H+ [extracellular space] + Manganese [cytosol] → 2 H+ [cytosol] + Manganese [extracellular space]
   Genes: k141_162_45

59. Manganese transport via ABC system, EC 3.6.3.35
   ATP [cytosol] + H2O [cytosol] + Manganese [extracellular space] → ADP [cytosol] + H+ [cytosol] + Manganese [cytosol] + Phosphate [cytosol]
   Genes: k141_36_19 or (k141_3_14 and k141_3_15) or (k141_3_13 and k141_3_14 and k141_3_15) or (k141_3_13 and k141_3_14 and k141_82_3) or (k141_3_14 and k141_3_15 and k141_82_2)

60. Manganese transport in via proton symport
   H+ [extracellular space] + Manganese [extracellular space] → H+ [cytosol] + Manganese [cytosol]
   Genes: k141_162_45 or k141_82_4

61. Citrate transport in via Ni complex
   Citrate [extracellular space] + H+ [extracellular space] + Nickel [extracellular space] → Citrate [cytosol] + H+ [cytosol] + Nickel [cytosol]
   Genes: k141_45_36

62. Nickel transport in/out via permease(noH+)
   Nickel [cytosol] ⇌ Nickel [extracellular space]

63. Nickel transport via ABC system, EC 3.6.3.24
   ATP [cytosol] + H2O [cytosol] + Nickel [extracellular space] → ADP [cytosol] + H+ [cytosol] + Nickel [cytosol] + Phosphate [cytosol]
   Genes: k141_170_43 or k141_25_41 or k141_31_5

64. Citrate transport in via Co complex
   Citrate [extracellular space] + Co2+ [extracellular space] + H+ [extracellular space] → Citrate [cytosol] + Co2+ [cytosol] + H+ [cytosol]
   Genes: k141_45_36

65. Cobalt (Co+2) transport via diffusion (extracellular to cytoplasm)
   Co2+ [cytosol] ⇌ Co2+ [extracellular space]
   Genes: k141_142_41 or k141_168_21 or k141_169_19 or k141_31_9 or k141_48_24

66. Cobalt transport via ABC system
   ATP [cytosol] + Co2+ [extracellular space] + H2O [cytosol] → ADP [cytosol] + Co2+ [cytosol] + H+ [cytosol] + Phosphate [cytosol]
   Genes: k141_145_34 or k141_170_31 or k141_31_5 or (k141_170_30 and k141_170_31 and k141_170_32)

67. Citrate transport in via Ca complex
   Calcium [extracellular space] + Citrate [extracellular space] + H+ [extracellular space] → Calcium [cytosol] + Citrate [cytosol] + H+ [cytosol]
   Genes: k141_45_36

68. Calcium efflux  via ABC system, EC 3.6.3.8
   ATP [cytosol] + Calcium [cytosol] + H2O [cytosol] → ADP [cytosol] + Calcium [extracellular space] + H+ [cytosol] + Phosphate [cytosol]
   Genes: k141_155_135 or k141_32_1 or k141_48_7

69. Citrate transport in via Zn complex
   Citrate [extracellular space] + H+ [extracellular space] + Zinc [extracellular space] → Citrate [cytosol] + H+ [cytosol] + Zinc [cytosol]
   Genes: k141_45_36

70. Iron  III  dicitrate transport via ABC system
   ATP [cytosol] + 2 Citrate [extracellular space] + Iron (Fe3+) [extracellular space] + H2O [cytosol] → ADP [cytosol] + 2 Citrate [cytosol] + Iron (Fe3+) [cytosol] + H+ [cytosol] + Phosphate [cytosol]
   Genes: k141_164_28 or k141_170_52 or k141_18_9 or k141_98_6

71. Iron (III) transport via ABC system, EC 3.6.3.30
   ATP [cytosol] + Iron (Fe3+) [extracellular space] + H2O [cytosol] → ADP [cytosol] + Iron (Fe3+) [cytosol] + H+ [cytosol] + Phosphate [cytosol]
   Genes: k141_145_26 or k141_170_52 or k141_18_9 or k141_3_15 or k141_45_21 or k141_82_3 or k141_98_7 or (k141_170_52 and k141_3_15) or (k141_170_52 and k141_45_21) or (k141_170_52 and k141_82_3) or (k141_3_15 and k141_98_7) or (k141_45_21 and k141_98_7) or (k141_74_34 and k141_98_7) or (k141_82_3 and k141_98_7) or (k141_98_6 and k141_98_8)

72. D-fructose transport via PEP:Pyr PTS
   D-Fructose [extracellular space] + Phosphoenolpyruvate [cytosol] → D-Fructose 1-phosphate [cytosol] + Pyruvate [cytosol]
   Genes: k141_142_25 or k141_151_15 or (k141_13_30 and k141_13_31) or (k141_168_8 and k141_168_9) or (k141_83_4 and k141_83_5) or (k141_104_15 and k141_104_16 and k141_142_25) or (k141_104_15 and k141_104_16 and k141_142_26) or (k141_104_15 and k141_104_16 and k141_142_27) or (k141_104_15 and k141_104_16 and k141_151_15) or (k141_142_25 and k141_142_27 and k141_58_9) or (k141_58_10 and k141_58_8 and k141_58_9) or (k141_58_10 and k141_58_9 and k141_71_8) or (k141_58_10 and k141_58_9 and k141_71_7 and k141_71_8) or (k141_104_15 and k141_104_16 and k141_71_10 and k141_71_7 and k141_71_8 and k141_71_9)

73. Fumarate reversible transport via symport
   Fumarate [extracellular space] + H+ [extracellular space] → Fumarate [cytosol] + H+ [cytosol]
   Genes: k141_122_35

74. D-galactonate transport via proton symport, reversible
   D-Galactonate [extracellular space] + H+ [extracellular space] → D-Galactonate [cytosol] + H+ [cytosol]
   Genes: k141_141_12

75. Galactarate transport in via proton symport
   D Galactarate [extracellular space] + H+ [extracellular space] → D Galactarate [cytosol] + H+ [cytosol]
   Genes: k141_141_12

76. Galactomannan transport via ABC system
   ATP [cytosol] + Galactomannan(n=4 repeat units mannose, alpha-1,4 man) [extracellular space] + H2O [cytosol] → ADP [cytosol] + Galactomannan(n=4 repeat units mannose, alpha-1,4 man) [cytosol] + H+ [cytosol] + Phosphate [cytosol]
   Genes: k141_177_31 and k141_177_33 and k141_177_34 and k141_177_35 and k141_177_36

77. Galactomannan transport via ABC system
   ATP [cytosol] + Galactomannan(n=6 repeat units mannose, alpha-1,4 man) [extracellular space] + H2O [cytosol] → ADP [cytosol] + Galactomannan(n=6 repeat units mannose, alpha-1,4 man) [cytosol] + H+ [cytosol] + Phosphate [cytosol]
   Genes: k141_177_31 and k141_177_33 and k141_177_34 and k141_177_35 and k141_177_36

78. Galactitol transport via PEP:Pyr PTS
   Galactitol [extracellular space] + Phosphoenolpyruvate [cytosol] → Galactitol 1-phosphate [cytosol] + Pyruvate [cytosol]
   Genes: (k141_0_45 and k141_154_11) or (k141_104_15 and k141_104_16) or (k141_0_33 and k141_154_11 and k141_154_13) or (k141_0_45 and k141_154_11 and k141_154_13) or (k141_0_45 and k141_104_15 and k141_104_16 and k141_154_11)

79. D-galacturonate transport via proton symport, reversible
   D-Galacturonate [extracellular space] + H+ [extracellular space] → D-Galacturonate [cytosol] + H+ [cytosol]
   Genes: k141_141_12

80. D-galactose transport via ABC system, EC 3.6.3.17
   ATP [cytosol] + D-Galactose [extracellular space] + H2O [cytosol] → ADP [cytosol] + D-Galactose [cytosol] + H+ [cytosol] + Phosphate [cytosol]
   Genes: k141_155_20

81. D galactose transport in via proton symport
   D-Galactose [extracellular space] + H+ [extracellular space] → D-Galactose [cytosol] + H+ [cytosol]
   Genes: k141_92_65

82. D-glucosamine transport via PEP:Pyr PTS
   D-Glucosamine [extracellular space] + Phosphoenolpyruvate [cytosol] → D-Glucosamine 6-phosphate [cytosol] + Pyruvate [cytosol]
   Genes: k141_25_14 or k141_65_9 or (k141_104_15 and k141_104_16) or (k141_104_15 and k141_104_16 and k141_48_43)

83. D gluconate transport via proton symport
   D Gluconate [extracellular space] + H+ [extracellular space] → D Gluconate [cytosol] + H+ [cytosol]

84. D-glucuronate transport via proton symport, reversible
   D-Glucuronate [extracellular space] + H+ [extracellular space] → D-Glucuronate [cytosol] + H+ [cytosol]
   Genes: k141_141_12 or k141_25_8

85. D-glucose transport via ABC system, EC 3.6.3.17
   ATP [cytosol] + D-Glucose [extracellular space] + H2O [cytosol] → ADP [cytosol] + D-Glucose [cytosol] + H+ [cytosol] + Phosphate [cytosol]
   Genes: k141_155_127 or k141_155_20 or (k141_155_127 and k141_155_128 and k141_58_1) or (k141_155_20 and k141_155_21 and k141_58_1)

86. D-glucose transport via PEP:Pyr PTS
   D-Glucose [extracellular space] + Phosphoenolpyruvate [cytosol] → D-Glucose 6-phosphate [cytosol] + Pyruvate [cytosol]
   Genes: k141_154_90 or k141_25_14 or k141_45_16 or (k141_163_63 and k141_25_4) or (k141_104_15 and k141_104_16 and k141_142_25) or (k141_104_15 and k141_104_16 and k141_142_26) or (k141_104_15 and k141_104_16 and k141_142_27) or (k141_104_15 and k141_104_16 and k141_48_43) or (k141_104_15 and k141_104_16 and k141_163_7 and k141_48_43) or (k141_104_15 and k141_104_16 and k141_25_5 and k141_48_43)

87. L-glutamine transport via ABC system, EC 3.6.3.21
   ATP [cytosol] + L-Glutamine [extracellular space] + H2O [cytosol] → ADP [cytosol] + L-Glutamine [cytosol] + H+ [cytosol] + Phosphate [cytosol]
   Genes: k141_104_35 or k141_177_23 or k141_177_24 or k141_63_14 or k141_63_15 or k141_73_6 or k141_95_18 or (k141_36_16 and k141_36_17) or (k141_63_15 and k141_75_15) or (k141_75_15 and k141_75_16 and k141_75_17 and k141_75_18)

88. Glucan transport via ATP transporter
   ATP [cytosol] + Beta-1,3/1,4-glucan (Barley, n=6, Glc beta1->3,4 Glc) [extracellular space] + H2O [cytosol] → ADP [cytosol] + Beta-1,3/1,4-glucan (Barley, n=6, Glc beta1->3,4 Glc) [cytosol] + H+ [cytosol] + Phosphate [cytosol]

89. Glucan transport via ATP transporter
   ATP [cytosol] + Beta-1,3/1,4-glucan (Barley, n=4, Glc beta1->3,4 Glc) [extracellular space] + H2O [cytosol] → ADP [cytosol] + Beta-1,3/1,4-glucan (Barley, n=4, Glc beta1->3,4 Glc) [cytosol] + H+ [cytosol] + Phosphate [cytosol]

90. L-glutamate transport via ABC system, EC 3.6.3.21
   ATP [cytosol] + L-Glutamate [extracellular space] + H2O [cytosol] → ADP [cytosol] + L-Glutamate [cytosol] + H+ [cytosol] + Phosphate [cytosol]
   Genes: k141_104_35 or k141_177_23 or k141_177_24 or k141_63_14 or k141_63_15 or (k141_104_34 and k141_104_35) or (k141_63_14 and k141_63_15) or (k141_75_15 and k141_75_16 and k141_75_18)

91. L glutamate transport via proton symport  reversible
   L-Glutamate [extracellular space] + H+ [extracellular space] → L-Glutamate [cytosol] + H+ [cytosol]
   Genes: k141_88_6

92. Na+/glutamate symport
   L-Glutamate [extracellular space] + Sodium [extracellular space] → L-Glutamate [cytosol] + Sodium [cytosol]
   Genes: k141_122_35 or k141_88_6

93. Glycine betaine transport via ABC system
   ATP [cytosol] + Glycine betaine [extracellular space] + H2O [cytosol] → ADP [cytosol] + Glycine betaine [cytosol] + H+ [cytosol] + Phosphate [cytosol]
   Genes: k141_155_17 or (k141_155_17 and k141_155_18) or (k141_155_18 and k141_48_4) or (k141_92_12 and k141_92_13) or (k141_48_1 and k141_48_2 and k141_48_3 and k141_48_4)

94. Sn-Glycerol 3-phosphate transport via ABC system, EC 3.6.3.20
   ATP [cytosol] + Glycerol 3-phosphate [extracellular space] + H2O [cytosol] → ADP [cytosol] + Glycerol 3-phosphate [cytosol] + H+ [cytosol] + Phosphate [cytosol]
   Genes: (k141_155_127 and k141_26_12) or (k141_155_127 and k141_155_128 and k141_58_1)

95. Gly-Cys ABC transporters
   ATP [cytosol] + Gly-Cys [extracellular space] + H2O [cytosol] → ADP [cytosol] + Gly-Cys [cytosol] + Phosphate [cytosol]
   Genes: k141_75_25

96. Dipeptide transport via ABC system gly-gln
   ATP [cytosol] + Gly-Gln [extracellular space] + H2O [cytosol] → ADP [cytosol] + Gly-Gln [cytosol] + H+ [cytosol] + Phosphate [cytosol]
   Genes: k141_75_25

97. Tripeptide transport
   ATP [cytosol] + Glycine-glycine-glutamine tripeptide [extracellular space] + H2O [cytosol] → ADP [cytosol] + Glycine-glycine-glutamine tripeptide [cytosol] + H+ [cytosol] + Phosphate [cytosol]
   Genes: k141_75_25

98. Gly-Leu ABC transporters
   ATP [cytosol] + Gly-Leu [extracellular space] + H2O [cytosol] → ADP [cytosol] + Gly-Leu [cytosol] + Phosphate [cytosol]
   Genes: k141_75_25

99. Dipeptide transport via ABC system gly-met
   ATP [cytosol] + Gly-Met [extracellular space] + H2O [cytosol] → ADP [cytosol] + Gly-Met [cytosol] + H+ [cytosol] + Phosphate [cytosol]
   Genes: k141_75_25

100. Gly-Phe ABC transporters
   ATP [cytosol] + Gly-Phe [extracellular space] + H2O [cytosol] → ADP [cytosol] + Gly-Phe [cytosol] + Phosphate [cytosol]
   Genes: k141_75_25

101. Gly-Try ABC transporters
   ATP [cytosol] + Gly-Tyr [extracellular space] + H2O [cytosol] → ADP [cytosol] + Gly-Tyr [cytosol] + Phosphate [cytosol]
   Genes: k141_75_25

102. Glycine transport via ABC system
   ATP [cytosol] + Glycine [periplasm] + H2O [cytosol] → ADP [cytosol] + Glycine [cytosol] + H+ [cytosol] + Phosphate [cytosol]
   Genes: (k141_104_34 and k141_36_16) or (k141_122_4 and k141_122_5 and k141_122_6 and k141_122_7)

103. Glutathione transport
   ATP [cytosol] + Reduced glutathione [extracellular space] + H2O [cytosol] → ADP [cytosol] + Reduced glutathione [cytosol] + H+ [cytosol] + Phosphate [cytosol]
   Genes: k141_155_9 or k141_170_41 or (k141_104_34 and k141_63_15) or (k141_155_9 and k141_170_43)

104. H2s transport (diffusion)
   Hydrogen sulfide [cytosol] ⇌ Hydrogen sulfide [extracellular space]
   Genes: none (spontaneous)

105. Bicarbonate transport via ABC
   ATP [cytosol] + H2O [cytosol] + Bicarbonate [extracellular space] → ADP [cytosol] + H+ [cytosol] + Bicarbonate [cytosol] + Phosphate [cytosol]
   Genes: k141_155_13

106. Heme transport via ABC system, EC 3.6.3.41
   ATP [cytosol] + H2O [cytosol] + Protoheme [extracellular space] → ADP [cytosol] + H+ [cytosol] + Protoheme [cytosol] + Phosphate [cytosol]
   Genes: k141_98_7

107. Hexanesulfonate transport via ABC system
   ATP [cytosol] + H2O [cytosol] + Hexanesulfonate [extracellular space] → ADP [cytosol] + H+ [cytosol] + Hexanesulfonate [cytosol] + Phosphate [cytosol]
   Genes: k141_155_13

108. L-histidine transport via ABC system, EC 3.6.3.21
   ATP [cytosol] + H2O [cytosol] + L-Histidine [extracellular space] → ADP [cytosol] + H+ [cytosol] + L-Histidine [cytosol] + Phosphate [cytosol]
   Genes: k141_104_35 or k141_177_23 or k141_177_24 or k141_63_14 or k141_63_15 or k141_65_26 or k141_75_17